The Consensus Genome-Scale Metabolic Model of Yeast (hongzhonglu/digital_cell_course): Glyoxylate and dicarboxylate metabolism
Organism: Saccharomyces cerevisiae S288C
6 reactions and 2 genes.

1. catalase (r_0255), EC 1.11.1.6
   2 hydrogen peroxide -> 2 H2O + oxygen  (cytoplasm)
   Genes: CTT1
   Evidence: PMID 3536508
   KEGG R00009; MetaNetX MNXR96455
   Note: KEGG ID curated (PR #220)

2. formate dehydrogenase (r_0445), EC 1.2.1.2
   formate + NAD -> carbon dioxide + NADH  (cytoplasm)
   Genes: FDH1
   KEGG R00519; MetaNetX MNXR99475

3. 2-phosphoglycolate phosphohydrolase (r_4350), EC 3.1.3.18
   H2O + 2-phosphoglycolate -> phosphate + glycolate  (cytoplasm)
   KEGG R01334; MetaNetX MNXR102543
   Note: added after the Biolog update (PR #149); rhea:14369;2-phosphoglycolate_P Source

4. 3-oxalomalate glyoxylate-lyase (oxaloacetate-forming) (r_4410), EC 4.1.3.13
   3-oxalomalate(3-) <-> glyoxylate + oxaloacetate  (cytoplasm)
   KEGG R00477; MetaNetX MNXR106549
   Note: added after the Biolog update (PR #149); rhea:22032;3-oxalomalate(3-)_C Source

5. seed:rxn00681 (r_4571)
   coenzyme A + H+ + 2-hydroxyglutarate <-> glyoxylate + H2O + propionyl-CoA  (cytoplasm)
   MetaNetX MNXR134240
   Note: metabolites observed in metabolomics data (PR #156) | model.S(400,3932) curated (PR #222) | model.S(601,3932) curated (PR #222) | model.S(610,3932) curated (PR #222)

6. malate/beta-methylmalate synthase (r_4582), EC 2.3.3.-
   glyoxylate + H2O + propionyl-CoA -> coenzyme A + H+ + (2R,3S)-3-methylmalate  (cytoplasm)
   MetaNetX MNXR121603
   Note: metabolites observed in metabolomics data (PR #156)

Genes: CTT1, FDH1